A KEGG organism pathway
Organism: Shigella flexneri 301 (serotype 2a) (Prokaryotes > Bacteria > Enterobacteria > Shigella)
The steps and any description are KEGG's general ones. This genome's genes are matched to them by orthology.

## Reaction sequence 1
1. D-Erythrose 4-phosphate <=> 4-Phospho-D-erythronate. D-Erythrose 4-phosphate + NAD+ + H2O <=> 4-Phospho-D-erythronate + NADH + H+ (R01825, EC 1.2.1.72). Catalysed by D-erythrose 4-phosphate dehydrogenase: epd (SF2912).
2. 4-Phospho-D-erythronate <=> 2-Oxo-3-hydroxy-4-phosphobutanoate. 4-Phospho-D-erythronate + NAD+ <=> 2-Oxo-3-hydroxy-4-phosphobutanoate + NADH + H+ (R04210, EC 1.1.1.290). Catalysed by erythronate-4-phosphate dehydrogenase: pdxB (SF2396).
3. 2-Oxo-3-hydroxy-4-phosphobutanoate <=> O-Phospho-4-hydroxy-L-threonine. O-Phospho-4-hydroxy-L-threonine + 2-Oxoglutarate <=> 2-Oxo-3-hydroxy-4-phosphobutanoate + L-Glutamate (R05085, EC 2.6.1.52). Catalysed by phosphoserine aminotransferase: serC (SF0902).
4. O-Phospho-4-hydroxy-L-threonine => 2-Amino-3-oxo-4-phosphonooxybutyrate. O-Phospho-4-hydroxy-L-threonine + NAD+ <=> 2-Amino-3-oxo-4-phosphonooxybutyrate + NADH + H+ (R05681, EC 1.1.1.262). Catalysed by 4-hydroxythreonine-4-phosphate dehydrogenase: pdxA (SF0049).
5. 2-Amino-3-oxo-4-phosphonooxybutyrate => 3-Amino-2-oxopropyl phosphate. 2-Amino-3-oxo-4-phosphonooxybutyrate <=> 3-Amino-2-oxopropyl phosphate + CO2 (R07406, EC 1.1.1.262). Catalysed by 4-hydroxythreonine-4-phosphate dehydrogenase: pdxA.
6. 3-Amino-2-oxopropyl phosphate => Pyridoxine phosphate. 3-Amino-2-oxopropyl phosphate + 1-Deoxy-D-xylulose 5-phosphate <=> Pyridoxine phosphate + Orthophosphate + 2 H2O (R05838, EC 2.6.99.2). Catalysed by pyridoxine 5-phosphate synthase: pdxJ (SF2626).
7. Pyridoxine phosphate => Pyridoxal phosphate. Pyridoxine phosphate + Oxygen <=> Hydrogen peroxide + Pyridoxal phosphate (R00278, EC 1.4.3.5). Catalysed by pyridoxamine 5'-phosphate oxidase: pdxH (SF1663).

## Further reactions
* O-Phospho-4-hydroxy-L-threonine => 4-Hydroxy-L-threonine. O-Phospho-4-hydroxy-L-threonine + H2O <=> 4-Hydroxy-L-threonine + Orthophosphate (R05086, EC 4.2.3.1). Catalysed by threonine synthase: thrC (SF0004).
* Pyridoxal => Pyridoxal phosphate. ATP + Pyridoxal <=> ADP + Pyridoxal phosphate (R00174, EC 2.7.1.35). Catalysed by pyridoxine kinase: pdxY (SF1661), pdxK (SF2473).
* Pyridoxine <=> Pyridoxal. Pyridoxine + Oxygen <=> Pyridoxal + Hydrogen peroxide (R01711, EC 1.4.3.5). Catalysed by pyridoxamine 5'-phosphate oxidase: pdxH.
* Pyridoxine => Pyridoxine phosphate. ATP + Pyridoxine <=> ADP + Pyridoxine phosphate (R01909, EC 2.7.1.35). Catalysed by pyridoxine kinase: pdxY, pdxK.
* Pyridoxamine phosphate => Pyridoxal phosphate. Pyridoxamine phosphate + H2O + Oxygen <=> Pyridoxal phosphate + Ammonia + Hydrogen peroxide (R00277, EC 1.4.3.5). Catalysed by pyridoxamine 5'-phosphate oxidase: pdxH.
* Pyridoxamine <=> Pyridoxal. Pyridoxamine + H2O + Oxygen <=> Pyridoxal + Ammonia + Hydrogen peroxide (R01710, EC 1.4.3.5). Catalysed by pyridoxamine 5'-phosphate oxidase: pdxH.
* Pyridoxamine => Pyridoxamine phosphate. ATP + Pyridoxamine <=> ADP + Pyridoxamine phosphate (R02493, EC 2.7.1.35). Catalysed by pyridoxine kinase: pdxY, pdxK.

The pathway described above: Vitamin B6 metabolism - Shigella flexneri 301 (serotype 2a)
KEGG pathway sfl00750
Class: Metabolism > Metabolism of cofactors and vitamins

## Modules complete in this genome
* Pyridoxal phosphate biosynthesis, erythrose-4P => pyridoxal-P (M00124)
